Cardiolipin Biosynthesis CL(8:0/16:0/20:0/a-25:0) (SMP0684297)

Organism: Rattus norvegicus
Category: Metabolite Pathway / Metabolic
Propagated by homology from SMP0234467

Summary:
Cardiolipin (CL) is an important component of the inner mitochondrial membrane where it constitutes about 20% of the total lipid composition. It is essential for the optimal function of numerous enzymes that are involved in mitochondrial energy metabolism (Wikipedia). Cardiolipin biosynthesis occurs mainly in the mitochondria, but there also exists an alternative synthesis route for CDP-diacylglycerol that takes place in the endoplasmic reticulum. This second route may supplement this pathway. All membrane-localized enzymes are coloured dark green in the image. First, dihydroxyacetone phosphate (or glycerone phosphate) from glycolysis is used by the cytosolic enzyme glycerol-3-phosphate dehydrogenase [NAD(+)] to synthesize sn-glycerol 3-phosphate. Second, the mitochondrial outer membrane enzyme glycerol-3-phosphate acyltransferase esterifies an acyl-group to the sn-1 position of sn-glycerol 3-phosphate to form 1-acyl-sn-glycerol 3-phosphate (lysophosphatidic acid or LPA). Third, the enzyme 1-acyl-sn-glycerol-3-phosphate acyltransferase converts LPA into phosphatidic acid (PA or 1,2-diacyl-sn-glycerol 3-phosphate) by esterifying an acyl-group to the sn-2 position of the glycerol backbone. PA is then transferred to the inner mitochondrial membrane to continue cardiolipin synthesis. Fourth, magnesium-dependent phosphatidate cytidylyltransferase catalyzes the conversion of PA into CDP-diacylglycerol. Fifth, CDP-diacylglycerol--glycerol-3-phosphate 3-phosphatidyltransferase synthesizes phosphatidylglycerophosphate (PGP). Sixth, phosphatidylglycerophosphatase and protein-tyrosine phosphatase dephosphorylates PGP to form phosphatidylglycerol (PG). Last, cardiolipin synthase catalyzes the synthesis of cardiolipin by transferring a phosphatidyl group from a second CDP-diacylglycerol to PG. It requires a divalent metal cation cofactor.

References:
PMID 15057822, PMID 22673903, PMID 15489334, PMID 15632090